One subsystem of 2702.528 (emmamglass/bacterialvaginosis_interactions), a genome-scale metabolic model of Gardnerella vaginalis: 4 reactions and 5 genes.
The model file names no subsystems; reactions are grouped by the subsystem or pathway that their identifiers have in BiGG, VMH, KEGG or MetaCyc, so a group may be only a fragment of its pathway.
Gene identifiers with a prefix, such as lor:AYI71_01845, appear to be sequence matches in KEGG and can belong to other species.

1. Dtdp-4-Dehydrorhamnose Reductase, EC 1.1.1.133
   dTDP-4-oxo-L-rhamnose + NADPH + H+ ⇌ dTDP-rhamnose + NADP  (cytosol)
   Genes: lor:AYI71_01845

2. Hexokinase, EC 2.7.1.1, 2.7.1.2
   ATP + D-Glucose ⇌ ADP + H+ + D-glucose-6-phosphate  (cytosol)
   Genes: gvh:HMPREF9231_0053 or lrt:LRI_0764

3. Dtdp-Glucose 4,6-Dehydratase, EC 4.2.1.46
   dTDPglucose → dTDP-4-oxo-6-deoxy-D-glucose + H2O  (cytosol)
   Genes: lrt:LRI_0890

4. Myo-Inositol-1(Or 4)-Monophosphatase, EC 3.1.3.25
   Inositol 3-phosphate + H2O → Phosphate + L-Inositol  (cytosol)
   Genes: lmu:LBLM1_07775

Genes: lor:AYI71_01845, gvh:HMPREF9231_0053, lrt:LRI_0764, lrt:LRI_0890, lmu:LBLM1_07775

Subsystem: Streptomycin biosynthesis